One subsystem of Escherichia_47 (cgj-tang/MAMBO_MCMC_run), a genome-scale metabolic model of Escherichia coli IHE3034: 6 reactions and 9 genes.
The model file names no subsystems; reactions are grouped by the subsystem or pathway that their identifiers have in BiGG, VMH, KEGG or MetaCyc, so a group may be only a fragment of its pathway.

- H2O + H+ + 2-Phenylacetamide <-> NH3 + PACT in the cytosol_0. 2-phenylacetamide amidohydrolase (EC 3.5.1.4), encoded by fig|714962.3.peg.245.
- NAD + CoA + Acetaldehyde <-> NADH + Acetyl-CoA + H+ in the cytosol_0. acetaldehyde:NAD+ oxidoreductase (CoA-acetylating) (EC 1.2.1.10), encoded by (fig|714962.3.peg.1418) or (fig|714962.3.peg.2806).
- L-Phenylalanine + H+ -> CO2 + Phenethylamine in the cytosol_0. L phenylalanine carboxy lyase phenylethylamine forming (EC 4.1.1.28, 4.1.1.53), encoded by fig|714962.3.peg.4465.
- NAD + 4 H+ + (3S)-3-Hydroxyadipyl-CoA <-> NADH + 3-Oxoadipyl-CoA in the cytosol_0. (S)-3-hydroxyacyl-CoA:NAD+ oxidoreductase (EC 1.1.1.157, 1.1.1.35), encoded by (((fig|714962.3.peg.4350) or (fig|714962.3.peg.2673)) and unknown gene) or ((fig|714962.3.peg.4350) or (fig|714962.3.peg.2673)).
- 2-Oxoglutarate + L-Phenylalanine <-> L-Glutamate + Phenylpyruvate in the cytosol_0. L-Phenylalanine:2-oxoglutarate aminotransferase (EC 2.6.1.1, 2.6.1.5, 2.6.1.57), encoded by (fig|714962.3.peg.4572) or ((fig|714962.3.peg.2292) and unknown gene).
- O2 + Phenylpyruvate -> CO2 + 2-Hydroxyphenylacetate in the cytosol_0. Phenylpyruvate:oxygen oxidoreductase (hydroxylating,decarboxylating) (EC 1.13.11.27), encoded by (fig|714962.3.peg.4752) or (fig|714962.3.peg.4752).

Subsystem: Phenylalanine metabolism